AGORA2 Cutibacterium acnes HL037PA1: Starch and sucrose metabolism
Organism: Cutibacterium acnes HL037PA1
17 reactions and 23 genes.

reaction | equation | compartment | EC | gene rule | PMID
BGLA: 1,4-beta-D-Glucan glucohydrolase | cellobiose + H2O → 2 D-glucose | cytosol | 3.2.1.21 | HMPREF9620_RS02010 or (WP_002517802.1 or HMPREF9620_RS01815) | -
MADGBG: beta-glucosidase (methyl-alpha-D-glucoside) | H2O + alpha-Methyl-D-glucoside ⇌ D-glucose + methanol | cytosol | 3.2.1.21 | HMPREF9620_RS02010 | -
MBDGBG: beta-glucosidase | H2O + beta-Methylglucoside ⇌ D-glucose + methanol | cytosol | 3.2.1.21 | HMPREF9620_RS02010 | -
MLTP4: Maltose phosphorylase | Maltose + phosphate ⇌ beta D-Glucose 1-phosphate + D-glucose | cytosol | 2.4.1.8 | HMPREF9620_RS01435 and HMPREF9620_RS01435 | -
TREGLUDR2: alpha,alpha-Trehalose:orthophosphate beta-D-glucosyltransferase | phosphate + Trehalose ⇌ beta D-Glucose 1-phosphate + D-glucose | cytosol | 2.4.1.64 | HMPREF9620_RS01435 and HMPREF9620_RS01435 | -
S1FBFRCTSLT: Sucrose:sucrose 1F-beta-D-fructosyltransferase | 2 Sucrose ⇌ 1F-beta-D-Fructosylsucrose + D-glucose | cytosol | - | HMPREF9620_RS06845 or WP_002517652.1 | -
GLCP: glycogen phosphorylase | Glycogen + phosphate → D-Glucose 1-phosphate | cytosol | - | WP_002517298.1 or HMPREF9620_RS07675 | -
G16BPS: 3 phospho D glyceroyl phosphate alpha D glucose 1 phosphate 6 phosphotransferase | 3-Phospho-D-glyceroyl phosphate + D-Glucose 1-phosphate ⇌ 3-Phospho-D-glycerate + Alpha-D-Glucose 1,6-bisphosphate | cytosol | - | WP_002519750.1 or WP_032500014.1 or HMPREF9620_RS07740 | -
TRE6PS: alpha,alpha-trehalose-phosphate synthase (UDP-forming) | D-Glucose 6-phosphate + UDPglucose → H+ + alpha,alpha-Trehalose 6-phosphate + UDP | cytosol | 2.4.1.15 | HMPREF9620_RS02155 | -
TRE6PP: trehalose-phosphatase | H2O + alpha,alpha-Trehalose 6-phosphate → phosphate + Trehalose | cytosol | 3.1.3.12 | HMPREF9620_RS02150 | -
MTI: maltose trehalose isomerase | Trehalose ⇌ Maltose | cytosol | 5.4.99.16 | (HMPREF9620_RS01410 or WP_002523988.1) or (WP_002515157.1 or HMPREF9620_RS03825) | -
AMALT1: Amylomaltase (maltotriose) | Maltose + maltotriose → D-glucose + Maltotetraose | cytosol | 2.4.1.25 | HMPREF9620_RS06835 | -
AMALT2: Amylomaltase (maltotetraose) | Maltose + Maltotetraose → D-glucose + maltopentaose | cytosol | 2.4.1.25 | HMPREF9620_RS06835 | -
AMALT3: Amylomaltase (maltopentaose) | Maltose + maltopentaose → D-glucose + Maltohexaose | cytosol | 2.4.1.25 | HMPREF9620_RS06835 | -
AMALT4: Amylomaltase (maltohexaose) | Maltose + Maltohexaose → D-glucose + maltoheptaose | cytosol | 2.4.1.25 | HMPREF9620_RS06835 | -
MALT: Alpha-Glucosidase | H2O + Maltose → 2 D-glucose | cytosol | 3.2.1.20 | HMPREF9620_RS07195 or (HMPREF9620_RS04310 or WP_002524762.1) | -
TREH: Alpha, Alpha-Trehalase | H2O + Trehalose → 2 D-glucose | cytosol | 3.2.1.28 | WP_002518535.1 or HMPREF9620_RS07200 | -